Phospholipid Biosynthesis CL(17:0cycw7/15:0cycw5/17:0cycw7/16:1(9Z)) (SMP0001672, PW001657)

Organism: Escherichia coli
Category: Metabolic

Description
Phospholipids are membrane components in E. coli. The major phospholipids of E. coli are phosphatidylethanolamine, phosphatidylglycerol, and cardiolipin. All phospholipids contain sn-glycerol-3-phosphate esterified with fatty acids at the sn-1 and sn-2 positions. The reaction starts from a glycerone phosphate (dihydroxyacetone phosphate) produced in glycolysis. The glycerone phosphate is transformed into an sn-glycerol 3-phosphate (glycerol 3 phosphate) by NADPH-driven glycerol-3-phosphate dehydrogenase. sn-Glycerol 3-phosphate is transformed to a 1-acyl-sn-glycerol 3-phosphate (lysophosphatidic acid). This can be achieved by an sn-glycerol-3-phosphate acyltransferase that interacts either with a long-chain acyl-CoA or with an acyl-[acp]. The 1-acyl-sn-glycerol 3-phosphate is transformed into a 1,2-diacyl-sn-glycerol 3-phosphate (phosphatidic acid) through a 1-acylglycerol-3-phosphate O-acyltransferase. This compound is then converted into a CPD-diacylglycerol through a CTP phosphatidate cytididyltransferase. CPD-diacylglycerol can be transformed either into an L-1-phosphatidylserine or an L-1-phosphatidylglycerol-phosphate through a phosphatidylserine synthase or a phosphatidylglycerophosphate synthase, respectively. The L-1-phosphatidylserine transforms into L-1-phosphatidylethanolamine through a phosphatidylserine decarboxylase. On the other hand, L-1-phosphatidylglycerol-phosphate gets transformed into an L-1-phosphatidyl-glycerol through a phosphatidylglycerophosphatase. These 2 products combine to produce a cardiolipin and an ethanolamine. The L-1 phosphatidyl-glycerol can also interact with cardiolipin synthase resulting in a glycerol and a cardiolipin.

Proteins
1-acyl-sn-glycerol-3-phosphate acyltransferase (plsC, P26647); Glycerol-3-phosphate dehydrogenase [NAD(P)+] (gpsA, P0A6S7); Phosphatidylglycerophosphatase A (pgpA, P18200); CDP-diacylglycerol--serine O-phosphatidyltransferase (pssA, P23830); Acyl carrier protein (acpP, P0A6A8); Glycerol-3-phosphate acyltransferase (plsB, P0A7A7); CDP-diacylglycerol--glycerol-3-phosphate 3-phosphatidyltransferase (pgsA, P0ABF8); cardiolipin synthase c (clsC, P75919); Phosphatidate cytidylyltransferase (cdsA, P0ABG1); Phosphatidylserine decarboxylase proenzyme (psd, P0A8K1); Phosphatidylglycerophosphatase B (pgpB, P0A924)

Metabolites
CDP-DG(19:1(9Z)/18:1(9Z)); CL(17:0cycw7c/15:0cyclo/17:0cycw7c/16:1(9Z)); Carbon dioxide; Coenzyme A; Cytidine monophosphate; Cytidine triphosphate; DG(19:1(9Z)/18:1(9Z)/0:0); Dihydroxyacetone phosphate; Ethanolamine; Glycerol 3-phosphate; Hydrogen Ion; L-Serine; LPA(18:1(9Z)/0:0); NADP; NADPH; Octadecenoyl-CoA (N-C18:1CoA); PE(17:0cycw7c/17:0cycw7c); PG(15:0/16:1); PGP(16:0/16:0); PGP(18:1(9Z)/18:1(9Z)); PS(17:0/17:0); PS(19:iso/18:1(9Z)); Phosphate; Pyrophosphate; Stearoyl-CoA; Water

Steps
1. Dihydroxyacetone phosphate + Hydrogen Ion + NADPH => NADP + Glycerol 3-phosphate; enzyme: glycerol-3-phosphate dehydrogenase (aerobic) (gpsA); EC 1.1.1.94
2. Acyl carrier protein (acpP) + Glycerol 3-phosphate => Acyl carrier protein (acpP) + LPA(18:1(9Z)/0:0); enzyme: Glycerol-3-phosphate acyltransferase (plsB)
3. LPA(18:1(9Z)/0:0) + Stearoyl-CoA => Coenzyme A + DG(19:1(9Z)/18:1(9Z)/0:0); enzyme: 1-acyl-sn-glycerol-3-phosphate acyltransferase (plsC)
4. Cytidine triphosphate + Hydrogen Ion + DG(19:1(9Z)/18:1(9Z)/0:0) => CDP-DG(19:1(9Z)/18:1(9Z)) + Pyrophosphate; enzyme: Phosphatidate cytidylyltransferase (cdsA)
5. CDP-DG(19:1(9Z)/18:1(9Z)) + Glycerol 3-phosphate => Cytidine monophosphate + Hydrogen Ion + PGP(18:1(9Z)/18:1(9Z)); enzyme: CDP-diacylglycerol--glycerol-3-phosphate 3-phosphatidyltransferase (pgsA)
6. CDP-DG(19:1(9Z)/18:1(9Z)) + L-Serine => Cytidine monophosphate + Hydrogen Ion + PS(19:iso/18:1(9Z)); enzyme: CDP-diacylglycerol--serine O-phosphatidyltransferase (pssA)
7. Acyl carrier protein (acpP) + LPA(18:1(9Z)/0:0) => Acyl carrier protein (acpP) + DG(19:1(9Z)/18:1(9Z)/0:0); enzyme: 1-acyl-sn-glycerol-3-phosphate acyltransferase (plsC)
8. Octadecenoyl-CoA (N-C18:1CoA) + Glycerol 3-phosphate => Coenzyme A + LPA(18:1(9Z)/0:0); enzyme: Glycerol-3-phosphate acyltransferase (plsB)
9. Water + PGP(16:0/16:0) => PG(15:0/16:1) + Phosphate; enzyme: phosphatidylglycerophosphatase (pgpB, pgpA)
10. Hydrogen Ion + PS(17:0/17:0) => PE(17:0cycw7c/17:0cycw7c) + Carbon dioxide; enzyme: Phosphatidylserine decarboxylase proenzyme (psd)
11. PG(15:0/16:1) + PE(17:0cycw7c/17:0cycw7c) => Ethanolamine + CL(17:0cycw7c/15:0cyclo/17:0cycw7c/16:1(9Z)); enzyme: cardiolipin synthase c (clsC)

Linked pathways
glycolysis and pyruvate dehydrogenase (SMP00807)

References
PMID 26443744